# Biosynthesis of secondary metabolites - Rhodoferax ferrireducens (part 1 of 3)
KEGG pathway rfr01110
Organism: Rhodoferax ferrireducens (Prokaryotes > Bacteria > Betaproteobacteria > Rhodoferax)
Genes are placed on KEGG's reference pathway by orthology. The organism may not use every step.
Class: Pathway map

[Heme biosynthesis, plants and bacteria, glutamate => heme (module M00121, complete in this genome)]
(1) L-Glutamate <=> L-Glutamyl-tRNA(Glu). tRNA(Glu) + L-Glutamate + ATP <=> L-Glutamyl-tRNA(Glu) + Diphosphate + AMP (R05578, EC 6.1.1.17). Catalysed by glutamyl-tRNA synthetase: Rfer_2681.
(2) L-Glutamyl-tRNA(Glu) <=> (S)-4-Amino-5-oxopentanoate. L-Glutamyl-tRNA(Glu) + NADPH + H+ <=> (S)-4-Amino-5-oxopentanoate + tRNA(Glu) + NADP+ (R04109, EC 1.2.1.70). Catalysed by glutamyl-tRNA reductase: Rfer_1281.
(3) (S)-4-Amino-5-oxopentanoate <=> 5-Aminolevulinate. 5-Aminolevulinate <=> (S)-4-Amino-5-oxopentanoate (R02272, EC 5.4.3.8). Catalysed by glutamate-1-semialdehyde 2,1-aminomutase: Rfer_1369.
(4) 5-Aminolevulinate <=> Porphobilinogen. 2 5-Aminolevulinate <=> Porphobilinogen + 2 H2O (R00036, EC 4.2.1.24). Catalysed by porphobilinogen synthase: Rfer_3805.
(5) Porphobilinogen <=> Hydroxymethylbilane. 4 Porphobilinogen + H2O <=> Hydroxymethylbilane + 4 Ammonia (R00084, EC 2.5.1.61). Catalysed by hydroxymethylbilane synthase: Rfer_1715.
(6) Hydroxymethylbilane <=> Uroporphyrinogen III. Hydroxymethylbilane <=> Uroporphyrinogen III + H2O (R03165, EC 4.2.1.75). Catalysed by uroporphyrinogen-III synthase: Rfer_1716.
(7) Uroporphyrinogen III <=> Coproporphyrinogen III. Uroporphyrinogen III <=> Coproporphyrinogen III + 4 CO2 (R03197, EC 4.1.1.37). Catalysed by uroporphyrinogen decarboxylase: Rfer_0821.
(8) Coproporphyrinogen III <=> Protoporphyrinogen IX. Coproporphyrinogen III + Oxygen <=> Protoporphyrinogen IX + 2 CO2 + 2 H2O (R03220, EC 1.3.3.3). Catalysed by coproporphyrinogen III oxidase: Rfer_2077. Alternatively: Coproporphyrinogen III + 2 S-Adenosyl-L-methionine <=> Protoporphyrinogen IX + 2 CO2 + 2 L-Methionine + 2 5'-Deoxyadenosine (R06895, EC 1.3.98.3). Catalysed by oxygen-independent coproporphyrinogen III oxidase: Rfer_1938.
(9) Protoporphyrinogen IX => Protoporphyrin. Protoporphyrinogen IX + 3 Quinone <=> Protoporphyrin + 3 Hydroquinone (R09489, EC 1.3.5.3). Catalysed by menaquinone-dependent protoporphyrinogen oxidase: Rfer_4072. Alternatively: Protoporphyrinogen IX + 3 Acceptor <=> Protoporphyrin + 3 Reduced acceptor (R12605, EC 1.3.99.-). Catalysed by protoporphyrinogen IX oxidase: Rfer_3804.
(10) Protoporphyrin <=> Heme. Protoporphyrin + Fe2+ <=> Heme + 2 H+ (R00310, EC 4.98.1.1). Catalysed by protoporphyrin/coproporphyrin ferrochelatase: Rfer_1545.

[Valine/isoleucine biosynthesis, pyruvate => valine / 2-oxobutanoate => isoleucine (module M00019, complete in this genome)]
(1) Pyruvate <=> (S)-2-Acetolactate. (S)-2-Acetolactate + CO2 <=> 2 Pyruvate (R00226, EC 2.2.1.6). Catalysed by acetolactate synthase I/II/III large subunit: Rfer_0882, Rfer_3322, Rfer_3509; acetolactate synthase I/III small subunit: Rfer_3323.
(2) (S)-2-Acetolactate <=> 3-Hydroxy-3-methyl-2-oxobutanoic acid (R05071, EC 1.1.1.86). Catalysed by ketol-acid reductoisomerase: Rfer_3324.
(3) 3-Hydroxy-3-methyl-2-oxobutanoic acid <=> (R)-2,3-Dihydroxy-3-methylbutanoate. (R)-2,3-Dihydroxy-3-methylbutanoate + NADP+ <=> 3-Hydroxy-3-methyl-2-oxobutanoic acid + NADPH + H+ (R04440, EC 1.1.1.86). Catalysed by ketol-acid reductoisomerase: Rfer_3324.
- Alternative to steps 2-3: (S)-2-Acetolactate => (R)-2,3-Dihydroxy-3-methylbutanoate. (R)-2,3-Dihydroxy-3-methylbutanoate + NADP+ <=> (S)-2-Acetolactate + NADPH + H+ (R04439, EC 1.1.1.86). Catalysed by ketol-acid reductoisomerase: Rfer_3324.
(4) (R)-2,3-Dihydroxy-3-methylbutanoate <=> 3-Methyl-2-oxobutanoic acid. (R)-2,3-Dihydroxy-3-methylbutanoate <=> 3-Methyl-2-oxobutanoic acid + H2O (R04441, EC 4.2.1.9). Catalysed by dihydroxy-acid dehydratase: Rfer_1921.
(5) 3-Methyl-2-oxobutanoic acid <=> L-Valine. L-Valine + 2-Oxoglutarate <=> 3-Methyl-2-oxobutanoic acid + L-Glutamate (R01214, EC 2.6.1.42). Catalysed by branched-chain amino acid aminotransferase: Rfer_0506.
(6) New starting compound: 2-Oxobutanoate <=> (S)-2-Aceto-2-hydroxybutanoate. Pyruvate + 2-Oxobutanoate <=> (S)-2-Aceto-2-hydroxybutanoate + CO2 (R08648, EC 2.2.1.6). Catalysed by acetolactate synthase I/II/III large subunit: Rfer_0882, Rfer_3322, Rfer_3509; acetolactate synthase I/III small subunit: Rfer_3323.
(7) (S)-2-Aceto-2-hydroxybutanoate <=> (R)-3-Hydroxy-3-methyl-2-oxopentanoate (R05069, EC 1.1.1.86). Catalysed by ketol-acid reductoisomerase: Rfer_3324.
(8) (R)-3-Hydroxy-3-methyl-2-oxopentanoate <=> (R)-2,3-Dihydroxy-3-methylpentanoate. (R)-2,3-Dihydroxy-3-methylpentanoate + NADP+ <=> (R)-3-Hydroxy-3-methyl-2-oxopentanoate + NADPH + H+ (R05068, EC 1.1.1.86). Catalysed by ketol-acid reductoisomerase: Rfer_3324.
(9) (R)-2,3-Dihydroxy-3-methylpentanoate <=> (S)-3-Methyl-2-oxopentanoic acid. (R)-2,3-Dihydroxy-3-methylpentanoate <=> (S)-3-Methyl-2-oxopentanoic acid + H2O (R05070, EC 4.2.1.9). Catalysed by dihydroxy-acid dehydratase: Rfer_1921.
(10) (S)-3-Methyl-2-oxopentanoic acid <=> L-Isoleucine. L-Isoleucine + 2-Oxoglutarate <=> (S)-3-Methyl-2-oxopentanoic acid + L-Glutamate (R02199, EC 2.6.1.42). Catalysed by branched-chain amino acid aminotransferase: Rfer_0506.

[Histidine biosynthesis, PRPP => histidine (module M00026, complete in this genome)]
(1) 5-Phospho-alpha-D-ribose 1-diphosphate <=> 1-(5-Phospho-D-ribosyl)-ATP. 1-(5-Phospho-D-ribosyl)-ATP + Diphosphate <=> ATP + 5-Phospho-alpha-D-ribose 1-diphosphate (R01071, EC 2.4.2.17). Catalysed by ATP phosphoribosyltransferase: Rfer_2945; ATP phosphoribosyltransferase regulatory subunit: Rfer_2297.
(2) 1-(5-Phospho-D-ribosyl)-ATP <=> Phosphoribosyl-AMP. 1-(5-Phospho-D-ribosyl)-ATP + H2O <=> Phosphoribosyl-AMP + Diphosphate (R04035, EC 3.6.1.31). Catalysed by phosphoribosyl-ATP pyrophosphohydrolase: Rfer_2953.
(3) Phosphoribosyl-AMP <=> 5-(5-Phospho-D-ribosylaminoformimino)-1-(5-phosphoribosyl)-imidazole-4-carboxamide. Phosphoribosyl-AMP + H2O <=> 5-(5-Phospho-D-ribosylaminoformimino)-1-(5-phosphoribosyl)-imidazole-4-carboxamide (R04037, EC 3.5.4.19). Catalysed by phosphoribosyl-AMP cyclohydrolase: Rfer_2952.
(4) 5-(5-Phospho-D-ribosylaminoformimino)-1-(5-phosphoribosyl)-imidazole-4-carboxamide <=> N-(5'-Phospho-D-1'-ribulosylformimino)-5-amino-1-(5''-phospho-D-ribosyl)-4-imidazolecarboxamide (R04640, EC 5.3.1.16). Catalysed by phosphoribosylformimino-5-aminoimidazole carboxamide ribotide isomerase: Rfer_2950.
(5) N-(5'-Phospho-D-1'-ribulosylformimino)-5-amino-1-(5''-phospho-D-ribosyl)-4-imidazolecarboxamide <=> D-erythro-1-(Imidazol-4-yl)glycerol 3-phosphate. N-(5'-Phospho-D-1'-ribulosylformimino)-5-amino-1-(5''-phospho-D-ribosyl)-4-imidazolecarboxamide + L-Glutamine <=> D-erythro-1-(Imidazol-4-yl)glycerol 3-phosphate + 1-(5'-Phosphoribosyl)-5-amino-4-imidazolecarboxamide + L-Glutamate (R04558, EC 4.3.2.10). Catalysed by imidazole glycerol-phosphate synthase subunit HisF: Rfer_2951; imidazole glycerol-phosphate synthase subunit HisH: Rfer_2949.
(6) D-erythro-1-(Imidazol-4-yl)glycerol 3-phosphate <=> 3-(Imidazol-4-yl)-2-oxopropyl phosphate. D-erythro-1-(Imidazol-4-yl)glycerol 3-phosphate <=> 3-(Imidazol-4-yl)-2-oxopropyl phosphate + H2O (R03457, EC 4.2.1.19). Catalysed by imidazoleglycerol-phosphate dehydratase: Rfer_2948.
(7) 3-(Imidazol-4-yl)-2-oxopropyl phosphate <=> L-Histidinol phosphate. L-Histidinol phosphate + 2-Oxoglutarate <=> 3-(Imidazol-4-yl)-2-oxopropyl phosphate + L-Glutamate (R03243, EC 2.6.1.9). Catalysed by histidinol-phosphate aminotransferase: Rfer_1408, Rfer_2615, Rfer_2947.
(8) L-Histidinol phosphate <=> L-Histidinol. Reaction R03013. No gene is listed for this step.
(9) L-Histidinol <=> L-Histidinal. L-Histidinol + NAD+ <=> L-Histidinal + NADH + H+ (R03012, EC 1.1.1.23). Catalysed by histidinol dehydrogenase: Rfer_2946.
(10) L-Histidinal <=> L-Histidine. L-Histidinal + H2O + NAD+ <=> L-Histidine + NADH + H+ (R01163, EC 1.1.1.23). Catalysed by histidinol dehydrogenase: Rfer_2946.

[Ubiquinone biosynthesis, O2-independent, prokaryotes, chorismate (+ polyprenyl-PP) => ubiquinol (module M00989, complete in this genome)]
(1) Chorismate <=> 4-Hydroxybenzoate. 4-Hydroxybenzoate + Pyruvate <=> Chorismate (R01302, EC 4.1.3.40). Catalysed by chorismate lyase: Rfer_3015.
(2) 4-Hydroxybenzoate + all-trans-Polyprenyl diphosphate <=> 4-Hydroxy-3-polyprenylbenzoate. all-trans-Polyprenyl diphosphate + 4-Hydroxybenzoate <=> 4-Hydroxy-3-polyprenylbenzoate + Diphosphate (R05000, EC 2.5.1.39). Catalysed by 4-hydroxybenzoate polyprenyltransferase: Rfer_3680.
(3) 4-Hydroxy-3-polyprenylbenzoate <=> 2-Polyprenylphenol. 2-Polyprenylphenol + CO2 <=> 4-Hydroxy-3-polyprenylbenzoate (R04985, EC 4.1.1.98). Catalysed by 4-hydroxy-3-polyprenylbenzoate decarboxylase: Rfer_0132; flavin prenyltransferase: Rfer_0133.
(4) 2-Polyprenylphenol <=> 2-Polyprenyl-6-hydroxyphenol. 2-Polyprenylphenol + Prephenate + Acceptor <=> 2-Polyprenyl-6-hydroxyphenol + Phenylpyruvate + CO2 + Reduced acceptor (R13439, EC 1.97.1.15). Catalysed by 2-(all-trans-polyprenyl)phenol 6-hydroxylase (prephenate) UbiU: Rfer_0136; 2-(all-trans-polyprenyl)phenol 6-hydroxylase (prephenate) UbiV: Rfer_0135.
(5) 2-Polyprenyl-6-hydroxyphenol <=> 2-Polyprenyl-6-methoxyphenol. 2-Polyprenyl-6-hydroxyphenol + S-Adenosyl-L-methionine <=> 2-Polyprenyl-6-methoxyphenol + S-Adenosyl-L-homocysteine (R08769, EC 2.1.1.222). Catalysed by 2-polyprenyl-6-hydroxyphenyl methylase / 3-demethylubiquinone-9 3-methyltransferase: Rfer_2828.
(6) 2-Polyprenyl-6-methoxyphenol <=> 2-Methoxy-6-all-trans-polyprenyl-1,4-benzoquinol. 2-Polyprenyl-6-methoxyphenol + Prephenate + Acceptor <=> 2-Methoxy-6-all-trans-polyprenyl-1,4-benzoquinol + Phenylpyruvate + CO2 + Reduced acceptor (R13440, EC 1.97.1.15). Catalysed by 2-(all-trans-polyprenyl)phenol 6-hydroxylase (prephenate) UbiU: Rfer_0136; 2-(all-trans-polyprenyl)phenol 6-hydroxylase (prephenate) UbiV: Rfer_0135.
(7) 2-Methoxy-6-all-trans-polyprenyl-1,4-benzoquinol <=> 5-Methoxy-2-methyl-3-(all-trans-polyprenyl)benzene-1,4-diol. S-Adenosyl-L-methionine + 2-Methoxy-6-all-trans-polyprenyl-1,4-benzoquinol <=> S-Adenosyl-L-homocysteine + 5-Methoxy-2-methyl-3-(all-trans-polyprenyl)benzene-1,4-diol (R09737, EC 2.1.1.201). Catalysed by demethylmenaquinone methyltransferase / 2-methoxy-6-polyprenyl-1,4-benzoquinol methylase: Rfer_1291.
(8) 5-Methoxy-2-methyl-3-(all-trans-polyprenyl)benzene-1,4-diol <=> 3-Demethylubiquinol. 5-Methoxy-2-methyl-3-(all-trans-polyprenyl)benzene-1,4-diol + Prephenate + Acceptor <=> 3-Demethylubiquinol + Phenylpyruvate + CO2 + Reduced acceptor (R13441, EC 1.97.1.15). Catalysed by 2-(all-trans-polyprenyl)phenol 6-hydroxylase (prephenate) UbiU: Rfer_0136; 2-(all-trans-polyprenyl)phenol 6-hydroxylase (prephenate) UbiV: Rfer_0135.
(9) 3-Demethylubiquinol <=> Ubiquinol. S-Adenosyl-L-methionine + 3-Demethylubiquinol <=> S-Adenosyl-L-homocysteine + Ubiquinol (R12657, EC 2.1.1.64). Catalysed by 2-polyprenyl-6-hydroxyphenyl methylase / 3-demethylubiquinone-9 3-methyltransferase: Rfer_2828.

[Shikimate pathway, phosphoenolpyruvate + erythrose-4P => chorismate (module M00022, complete in this genome)]
(1) Phosphoenolpyruvate + D-Erythrose 4-phosphate <=> 2-Dehydro-3-deoxy-D-arabino-heptonate 7-phosphate. Phosphoenolpyruvate + D-Erythrose 4-phosphate + H2O <=> 2-Dehydro-3-deoxy-D-arabino-heptonate 7-phosphate + Orthophosphate (R01826, EC 2.5.1.54). Catalysed by 3-deoxy-7-phosphoheptulonate synthase: Rfer_0482, Rfer_3367.
(2) 2-Dehydro-3-deoxy-D-arabino-heptonate 7-phosphate <=> 3-Dehydroquinate. 2-Dehydro-3-deoxy-D-arabino-heptonate 7-phosphate <=> 3-Dehydroquinate + Orthophosphate (R03083, EC 4.2.3.4). Catalysed by 3-dehydroquinate synthase: Rfer_1247, Rfer_2926.
(3) 3-Dehydroquinate <=> 3-Dehydroshikimate. 3-Dehydroquinate <=> 3-Dehydroshikimate + H2O (R03084, EC 4.2.1.10). Catalysed by 3-dehydroquinate dehydratase I: Rfer_2381.
(4) 3-Dehydroshikimate <=> Shikimate. Shikimate + NADP+ <=> 3-Dehydroshikimate + NADPH + H+ (R02413, EC 1.1.1.25). Catalysed by shikimate dehydrogenase: Rfer_3413.
(5) Shikimate <=> Shikimate 3-phosphate. ATP + Shikimate <=> ADP + Shikimate 3-phosphate (R02412, EC 2.7.1.71). Catalysed by shikimate kinase: Rfer_2925.
(6) Shikimate 3-phosphate <=> 5-O-(1-Carboxyvinyl)-3-phosphoshikimate. Phosphoenolpyruvate + Shikimate 3-phosphate <=> Orthophosphate + 5-O-(1-Carboxyvinyl)-3-phosphoshikimate (R03460, EC 2.5.1.19). Catalysed by 3-phosphoshikimate 1-carboxyvinyltransferase: Rfer_1567.
(7) 5-O-(1-Carboxyvinyl)-3-phosphoshikimate <=> Chorismate. 5-O-(1-Carboxyvinyl)-3-phosphoshikimate <=> Chorismate + Orthophosphate (R01714, EC 4.2.3.5). Catalysed by chorismate synthase: Rfer_3161.

[Tryptophan biosynthesis, chorismate => tryptophan (module M00023, complete in this genome)]
(1) Chorismate <=> Anthranilate. Chorismate + Ammonia <=> Anthranilate + Pyruvate + H2O (R00985, EC 4.1.3.27). Catalysed by anthranilate synthase component I: Rfer_3607; anthranilate synthase component II: Rfer_3605. Alternatively: Chorismate + L-Glutamine <=> Anthranilate + Pyruvate + L-Glutamate (R00986, EC 4.1.3.27). Catalysed by anthranilate synthase component I: Rfer_3607; anthranilate synthase component II: Rfer_3605.
(2) Anthranilate <=> N-(5-Phospho-D-ribosyl)anthranilate. N-(5-Phospho-D-ribosyl)anthranilate + Diphosphate <=> Anthranilate + 5-Phospho-alpha-D-ribose 1-diphosphate (R01073, EC 2.4.2.18). Catalysed by anthranilate phosphoribosyltransferase: Rfer_3602.
(3) N-(5-Phospho-D-ribosyl)anthranilate <=> 1-(2-Carboxyphenylamino)-1-deoxy-D-ribulose 5-phosphate (R03509, EC 5.3.1.24). Catalysed by phosphoribosylanthranilate isomerase: Rfer_1789.
(4) 1-(2-Carboxyphenylamino)-1-deoxy-D-ribulose 5-phosphate <=> Indoleglycerol phosphate. 1-(2-Carboxyphenylamino)-1-deoxy-D-ribulose 5-phosphate <=> Indoleglycerol phosphate + CO2 + H2O (R03508, EC 4.1.1.48). Catalysed by indole-3-glycerol phosphate synthase: Rfer_3601.
(5) Indoleglycerol phosphate <=> L-Tryptophan. L-Serine + Indoleglycerol phosphate <=> L-Tryptophan + D-Glyceraldehyde 3-phosphate + H2O (R02722, EC 4.2.1.20). Catalysed by tryptophan synthase alpha chain: Rfer_1787; tryptophan synthase beta chain: Rfer_1788; tryptophan synthase beta chain: Rfer_1328.

[Glyoxylate cycle (module M00012, complete in this genome)]
(1) Acetyl-CoA + Oxaloacetate <=> Citrate. Citrate + CoA <=> Acetyl-CoA + H2O + Oxaloacetate (R00351, EC 2.3.3.1). Catalysed by citrate synthase: Rfer_1796.
(2) Citrate <=> cis-Aconitate. Citrate <=> cis-Aconitate + H2O (R01325, EC 4.2.1.3). Catalysed by aconitate hydratase: Rfer_2366; aconitate hydratase 2 / 2-methylisocitrate dehydratase: Rfer_1806.
(3) cis-Aconitate <=> Isocitrate. Isocitrate <=> cis-Aconitate + H2O (R01900, EC 4.2.1.3). Catalysed by aconitate hydratase: Rfer_2366; aconitate hydratase 2 / 2-methylisocitrate dehydratase: Rfer_1806.
(4) Isocitrate <=> Glyoxylate. Isocitrate <=> Succinate + Glyoxylate (R00479, EC 4.1.3.1). Catalysed by isocitrate/methylisocitrate lyase: Rfer_1335.
(5) Acetyl-CoA + Glyoxylate <=> (S)-Malate. (S)-Malate + CoA <=> Acetyl-CoA + H2O + Glyoxylate (R00472, EC 2.3.3.9). Catalysed by malate synthase: Rfer_3581.
(6) (S)-Malate <=> Oxaloacetate. (S)-Malate + NAD+ <=> Oxaloacetate + NADH + H+ (R00342, EC 1.1.1.37). Catalysed by malate dehydrogenase: Rfer_1803, Rfer_2403.

[Threonine biosynthesis, aspartate => homoserine => threonine (module M00018, complete in this genome)]
(1) L-Aspartate <=> 4-Phospho-L-aspartate. ATP + L-Aspartate <=> ADP + 4-Phospho-L-aspartate (R00480, EC 2.7.2.4). Catalysed by aspartate kinase: Rfer_1353.
(2) 4-Phospho-L-aspartate <=> L-Aspartate 4-semialdehyde. L-Aspartate 4-semialdehyde + Orthophosphate + NADP+ <=> 4-Phospho-L-aspartate + NADPH + H+ (R02291, EC 1.2.1.11). Catalysed by aspartate-semialdehyde dehydrogenase: Rfer_1792.
(3) L-Aspartate 4-semialdehyde <=> L-Homoserine. L-Homoserine + NAD+ <=> L-Aspartate 4-semialdehyde + NADH + H+ (R01773, EC 1.1.1.3). Catalysed by homoserine dehydrogenase: Rfer_1912. Alternatively: L-Homoserine + NADP+ <=> L-Aspartate 4-semialdehyde + NADPH + H+ (R01775, EC 1.1.1.3). Catalysed by homoserine dehydrogenase: Rfer_1912.
(4) L-Homoserine <=> O-Phospho-L-homoserine. ATP + L-Homoserine <=> ADP + O-Phospho-L-homoserine (R01771, EC 2.7.1.39). Catalysed by phosphoserine / homoserine phosphotransferase: Rfer_0818; homoserine kinase type II: Rfer_1323.
(5) O-Phospho-L-homoserine <=> L-Threonine. O-Phospho-L-homoserine + H2O <=> L-Threonine + Orthophosphate (R01466, EC 4.2.3.1). Catalysed by threonine synthase: Rfer_1913.

[Trehalose biosynthesis, D-glucose-1P => trehalose (module M00565, complete in this genome)]
(1) D-Glucose 1-phosphate <=> ADP-glucose. ATP + D-Glucose 1-phosphate <=> Diphosphate + ADP-glucose (R00948, EC 2.7.7.27). Catalysed by glucose-1-phosphate adenylyltransferase: Rfer_0513.
(2) ADP-glucose <=> Amylose. ADP-glucose + Amylose <=> ADP + Amylose (R02421, EC 2.4.1.21). Catalysed by starch synthase: Rfer_0512.
(3) Amylose <=> Starch (R02110, EC 2.4.1.18). Catalysed by 1,4-alpha-glucan branching enzyme: Rfer_2162.
(4) Starch <=> Maltodextrin. Starch + n H2O <=> (n+1) Maltodextrin (R11261, EC 3.2.1.68). Catalysed by isoamylase: Rfer_2158.
(5) Maltodextrin <=> 1-alpha-D-[(1->4)-alpha-D-Glucosyl](n-1)-alpha-D-glucopyranoside (R01824, EC 5.4.99.15). Catalysed by (1->4)-alpha-D-glucan 1-alpha-D-glucosylmutase: Rfer_2156.
(6) 1-alpha-D-[(1->4)-alpha-D-Glucosyl](n-1)-alpha-D-glucopyranoside <=> alpha,alpha-Trehalose. 1-alpha-D-[(1->4)-alpha-D-Glucosyl](n-1)-alpha-D-glucopyranoside + H2O <=> alpha,alpha-Trehalose + Maltodextrin (R11256, EC 3.2.1.141). Catalysed by maltooligosyltrehalose trehalohydrolase: Rfer_2157.

[Leucine biosynthesis, 2-oxoisovalerate => 2-oxoisocaproate (module M00432, complete in this genome)]
(1) 3-Methyl-2-oxobutanoic acid + Acetyl-CoA <=> alpha-Isopropylmalate. alpha-Isopropylmalate + CoA <=> Acetyl-CoA + 3-Methyl-2-oxobutanoic acid + H2O (R01213, EC 2.3.3.13). Catalysed by 2-isopropylmalate synthase: Rfer_2345.
(2) alpha-Isopropylmalate <=> (2R,3S)-3-Isopropylmalate. alpha-Isopropylmalate <=> 2-Isopropylmaleate + H2O (R03968, EC 4.2.1.33). Catalysed by 3-isopropylmalate/(R)-2-methylmalate dehydratase large subunit: Rfer_1795; 3-isopropylmalate/(R)-2-methylmalate dehydratase small subunit: Rfer_1794. Then: (2R,3S)-3-Isopropylmalate <=> 2-Isopropylmaleate + H2O (R04001, EC 4.2.1.33). Catalysed by 3-isopropylmalate/(R)-2-methylmalate dehydratase large subunit: Rfer_1795; 3-isopropylmalate/(R)-2-methylmalate dehydratase small subunit: Rfer_1794.
(3) (2R,3S)-3-Isopropylmalate => 4-Methyl-2-oxopentanoate. (2R,3S)-3-Isopropylmalate + NAD+ <=> (2S)-2-Isopropyl-3-oxosuccinate + NADH + H+ (R04426, EC 1.1.1.85). Catalysed by 3-isopropylmalate dehydrogenase: Rfer_1793. Then: 4-Methyl-2-oxopentanoate + CO2 <=> (2S)-2-Isopropyl-3-oxosuccinate (R01652). Non-enzymatic.

[dTDP-L-Rha biosynthesis, Glc-1P => dTDP-L-Rha (module M00793, complete in this genome)]
(1) D-Glucose 1-phosphate <=> dTDP-glucose. dTTP + D-Glucose 1-phosphate <=> Diphosphate + dTDP-glucose (R02328, EC 2.7.7.24). Catalysed by glucose-1-phosphate thymidylyltransferase: Rfer_2677.
(2) dTDP-glucose <=> dTDP-4-oxo-6-deoxy-D-glucose. dTDP-glucose <=> dTDP-4-oxo-6-deoxy-D-glucose + H2O (R06513, EC 4.2.1.46). Catalysed by dTDP-glucose 4,6-dehydratase: Rfer_0715.
(3) dTDP-4-oxo-6-deoxy-D-glucose <=> dTDP-4-dehydro-beta-L-rhamnose (R06514, EC 5.1.3.13). Catalysed by dTDP-4-dehydrorhamnose 3,5-epimerase: Rfer_1252, Rfer_2678.
(4) dTDP-4-dehydro-beta-L-rhamnose <=> dTDP-L-rhamnose. dTDP-L-rhamnose + NADP+ <=> dTDP-4-dehydro-beta-L-rhamnose + NADPH + H+ (R02777, EC 1.1.1.133). Catalysed by dTDP-4-dehydrorhamnose reductase: Rfer_0714.

[Phenylalanine biosynthesis, chorismate => phenylpyruvate => phenylalanine (module M00024, complete in this genome)]
(1) Chorismate <=> Prephenate (R01715, EC 5.4.99.5). Catalysed by chorismate mutase / prephenate dehydratase: Rfer_1569.
(2) Prephenate <=> Phenylpyruvate. Prephenate <=> Phenylpyruvate + H2O + CO2 (R01373, EC 4.2.1.51). Catalysed by chorismate mutase / prephenate dehydratase: Rfer_1569.
(3) Phenylpyruvate <=> L-Phenylalanine. L-Phenylalanine + 2-Oxoglutarate <=> Phenylpyruvate + L-Glutamate (R00694, EC 2.6.1.1, 2.6.1.57, 2.6.1.9). Catalysed by aspartate aminotransferase: Rfer_0881; histidinol-phosphate aminotransferase: Rfer_1408, Rfer_2615, Rfer_2947; aromatic-amino-acid transaminase: Rfer_2174.

[Cysteine biosynthesis, serine => cysteine (module M00021, complete in this genome)]
(1) L-Serine <=> O-Acetyl-L-serine. L-Serine + Acetyl-CoA <=> O-Acetyl-L-serine + CoA (R00586, EC 2.3.1.30). Catalysed by serine O-acetyltransferase: Rfer_1261, Rfer_2890.
(2) O-Acetyl-L-serine + Hydrogen sulfide <=> L-Cysteine. O-Acetyl-L-serine + Hydrogen sulfide <=> L-Cysteine + Acetate (R00897, EC 2.5.1.47). Catalysed by cysteine synthase: Rfer_1520, Rfer_3460.

[Riboflavin biosynthesis, plants and bacteria, GTP => riboflavin/FMN/FAD (module M00125, partly present)]
(1) GTP <=> 2,5-Diamino-6-(5-phospho-D-ribosylamino)pyrimidin-4(3H)-one. GTP + 4 H2O <=> Formate + 2,5-Diamino-6-(5-phospho-D-ribosylamino)pyrimidin-4(3H)-one + 2 Orthophosphate (R00425, EC 3.5.4.25). Catalysed by 3,4-dihydroxy 2-butanone 4-phosphate synthase / GTP cyclohydrolase II: Rfer_2668.
(2) 2,5-Diamino-6-(5-phospho-D-ribosylamino)pyrimidin-4(3H)-one <=> 5-Amino-6-(5'-phosphoribosylamino)uracil. 2,5-Diamino-6-(5-phospho-D-ribosylamino)pyrimidin-4(3H)-one + H2O <=> 5-Amino-6-(5'-phosphoribosylamino)uracil + Ammonia (R03459, EC 3.5.4.26). Catalysed by diaminohydroxyphosphoribosylaminopyrimidine deaminase / 5-amino-6-(5-phosphoribosylamino)uracil reductase: Rfer_2666.
(3) 5-Amino-6-(5'-phosphoribosylamino)uracil <=> 5-Amino-6-(5'-phospho-D-ribitylamino)uracil. 5-Amino-6-(5'-phospho-D-ribitylamino)uracil + NADP+ <=> 5-Amino-6-(5'-phosphoribosylamino)uracil + NADPH + H+ (R03458, EC 1.1.1.193). Catalysed by diaminohydroxyphosphoribosylaminopyrimidine deaminase / 5-amino-6-(5-phosphoribosylamino)uracil reductase: Rfer_2666.
(4) 5-Amino-6-(5'-phospho-D-ribitylamino)uracil <=> 5-Amino-6-(1-D-ribitylamino)uracil. Reaction R07280. No gene is listed for this step.
(5) New starting compound: D-Ribulose 5-phosphate <=> L-3,4-Dihydroxybutan-2-one 4-phosphate. D-Ribulose 5-phosphate <=> L-3,4-Dihydroxybutan-2-one 4-phosphate + Formate (R07281, EC 4.1.99.12). Catalysed by 3,4-dihydroxy 2-butanone 4-phosphate synthase / GTP cyclohydrolase II: Rfer_2668.
(6) 5-Amino-6-(1-D-ribitylamino)uracil + L-3,4-Dihydroxybutan-2-one 4-phosphate <=> 6,7-Dimethyl-8-(D-ribityl)lumazine. 5-Amino-6-(1-D-ribitylamino)uracil + L-3,4-Dihydroxybutan-2-one 4-phosphate <=> 6,7-Dimethyl-8-(D-ribityl)lumazine + 2 H2O + Orthophosphate (R04457, EC 2.5.1.78). Catalysed by 6,7-dimethyl-8-ribityllumazine synthase: Rfer_2669.
(7) 6,7-Dimethyl-8-(D-ribityl)lumazine <=> Riboflavin. 2 6,7-Dimethyl-8-(D-ribityl)lumazine <=> Riboflavin + 5-Amino-6-(1-D-ribitylamino)uracil (R00066, EC 2.5.1.9). Catalysed by riboflavin synthase: Rfer_2667.
(8) Riboflavin <=> FMN. ATP + Riboflavin <=> ADP + FMN (R00549, EC 2.7.1.26). Catalysed by riboflavin kinase / FMN adenylyltransferase: Rfer_1433.
(9) FMN <=> FAD. ATP + FMN <=> Diphosphate + FAD (R00161, EC 2.7.7.2). Catalysed by riboflavin kinase / FMN adenylyltransferase: Rfer_1433.

[C5 isoprenoid biosynthesis, non-mevalonate pathway (module M00096, partly present)]
(1) D-Glyceraldehyde 3-phosphate + Pyruvate <=> 1-Deoxy-D-xylulose 5-phosphate. Pyruvate + D-Glyceraldehyde 3-phosphate <=> 1-Deoxy-D-xylulose 5-phosphate + CO2 (R05636, EC 2.2.1.7). Catalysed by 1-deoxy-D-xylulose-5-phosphate synthase: Rfer_2875.
(2) 1-Deoxy-D-xylulose 5-phosphate <=> 2-C-Methyl-D-erythritol 4-phosphate. 2-C-Methyl-D-erythritol 4-phosphate + NADP+ <=> 1-Deoxy-D-xylulose 5-phosphate + NADPH + H+ (R05688, EC 1.1.1.267). Catalysed by 1-deoxy-D-xylulose-5-phosphate reductoisomerase: Rfer_1994.
(3) 2-C-Methyl-D-erythritol 4-phosphate <=> 4-(Cytidine 5'-diphospho)-2-C-methyl-D-erythritol. 2-C-Methyl-D-erythritol 4-phosphate + CTP <=> 4-(Cytidine 5'-diphospho)-2-C-methyl-D-erythritol + Diphosphate (R05633, EC 2.7.7.60). Catalysed by 2-C-methyl-D-erythritol 4-phosphate cytidylyltransferase / 2-C-methyl-D-erythritol 2,4-cyclodiphosphate synthase: Rfer_1332.
(4) 4-(Cytidine 5'-diphospho)-2-C-methyl-D-erythritol <=> 2-Phospho-4-(cytidine 5'-diphospho)-2-C-methyl-D-erythritol. 4-(Cytidine 5'-diphospho)-2-C-methyl-D-erythritol + ATP <=> 2-Phospho-4-(cytidine 5'-diphospho)-2-C-methyl-D-erythritol + ADP (R05634, EC 2.7.1.148). Catalysed by 4-diphosphocytidyl-2-C-methyl-D-erythritol kinase: Rfer_1659.
(5) 2-Phospho-4-(cytidine 5'-diphospho)-2-C-methyl-D-erythritol <=> 2-C-Methyl-D-erythritol 2,4-cyclodiphosphate. 2-Phospho-4-(cytidine 5'-diphospho)-2-C-methyl-D-erythritol <=> 2-C-Methyl-D-erythritol 2,4-cyclodiphosphate + CMP (R05637, EC 4.6.1.12). Catalysed by 2-C-methyl-D-erythritol 4-phosphate cytidylyltransferase / 2-C-methyl-D-erythritol 2,4-cyclodiphosphate synthase: Rfer_1332.
(6) 2-C-Methyl-D-erythritol 2,4-cyclodiphosphate <=> 1-Hydroxy-2-methyl-2-butenyl 4-diphosphate. 2-C-Methyl-D-erythritol 2,4-cyclodiphosphate + 2 Reduced ferredoxin <=> 1-Hydroxy-2-methyl-2-butenyl 4-diphosphate + H2O + 2 Oxidized ferredoxin (R08689, EC 1.17.7.1). Catalysed by (E)-4-hydroxy-3-methylbut-2-enyl-diphosphate synthase: Rfer_2307. Alternatively: 1-Hydroxy-2-methyl-2-butenyl 4-diphosphate + H2O + Oxidized flavodoxin <=> 2-C-Methyl-D-erythritol 2,4-cyclodiphosphate + Reduced flavodoxin (R10859, EC 1.17.7.3). Catalysed by (E)-4-hydroxy-3-methylbut-2-enyl-diphosphate synthase: Rfer_2307.
(7) 1-Hydroxy-2-methyl-2-butenyl 4-diphosphate <=> Isopentenyl diphosphate. 1-Hydroxy-2-methyl-2-butenyl 4-diphosphate + 2 Reduced ferredoxin + 2 H+ <=> Isopentenyl diphosphate + 2 Oxidized ferredoxin + H2O (R05884, EC 1.17.7.4). Catalysed by 4-hydroxy-3-methylbut-2-en-1-yl diphosphate reductase: Rfer_3248.
(8) Isopentenyl diphosphate <=> Dimethylallyl diphosphate. Reaction R01123. No gene is listed for this step.

[Lysine biosynthesis, DAP aminotransferase pathway, aspartate => lysine (module M00527, partly present)]
(1) L-Aspartate <=> 4-Phospho-L-aspartate. Reaction R00480 (Rfer_1353), as in step 1 of module M00018.
(2) 4-Phospho-L-aspartate <=> L-Aspartate 4-semialdehyde. Reaction R02291 (Rfer_1792), as in step 2 of module M00018.
(3) L-Aspartate 4-semialdehyde <=> (2S,4S)-4-Hydroxy-2,3,4,5-tetrahydrodipicolinate. L-Aspartate 4-semialdehyde + Pyruvate <=> (2S,4S)-4-Hydroxy-2,3,4,5-tetrahydrodipicolinate + H2O (R10147, EC 4.3.3.7). Catalysed by 4-hydroxy-tetrahydrodipicolinate synthase: Rfer_1026, Rfer_1636, Rfer_2097.
(4) (2S,4S)-4-Hydroxy-2,3,4,5-tetrahydrodipicolinate <=> 2,3,4,5-Tetrahydrodipicolinate. 2,3,4,5-Tetrahydrodipicolinate + NAD+ + H2O <=> (2S,4S)-4-Hydroxy-2,3,4,5-tetrahydrodipicolinate + NADH + H+ (R04198, EC 1.17.1.8). Catalysed by 4-hydroxy-tetrahydrodipicolinate reductase: Rfer_0755. Alternatively: 2,3,4,5-Tetrahydrodipicolinate + NADP+ + H2O <=> (2S,4S)-4-Hydroxy-2,3,4,5-tetrahydrodipicolinate + NADPH + H+ (R04199, EC 1.17.1.8). Catalysed by 4-hydroxy-tetrahydrodipicolinate reductase: Rfer_0755.
(5) 2,3,4,5-Tetrahydrodipicolinate <=> LL-2,6-Diaminoheptanedioate. Reaction R07613. No gene is listed for this step.
(6) LL-2,6-Diaminoheptanedioate <=> meso-2,6-Diaminoheptanedioate (R02735, EC 5.1.1.7). Catalysed by diaminopimelate epimerase: Rfer_3444.
